One subsystem of AGORA 1.03 Ruminococcaceae bacterium D16, a genome-scale metabolic model of Ruminococcaceae bacterium D16: 14 reactions and 17 genes.

1. aldehyde dehydrogenase (aminoacetaldehyde, nad[c])
   Aminoacetaldehyde + H2O + NAD+ <=> Glycine + 2 H+ + NADH  (cytosol)
   Genes: 552398.3.peg.1089

2. acetaldehyde dehydrogenase (acetylating), EC 1.2.1.10
   acetaldehyde + CoA + NAD+ <=> Acetyl-CoA + H+ + NADH  (cytosol)

3. Acetyl-CoA:carbon-dioxide ligase (ADP-forming)
   Acetyl-CoA + Carboxybiotin-carboxyl-carrier protein => Holocarboxylase (biotin covalent bound to Lys residue of apoC) + Malonyl-CoA  (cytosol)
   Genes: 552398.3.peg.2978 and 552398.3.peg.67 and 552398.3.peg.68

4. Pyruvate-flavodoxin oxidoreductase (EC 1.2.7.-)
   Acetyl-CoA + CO2 + Reduced ferredoxin <=> CoA + Oxidized ferredoxin + H+ + pyruvate  (cytosol)
   Genes: 552398.3.peg.236

5. L-Lactate dehydrogenase, reversible
   2 Ferricytochrome c + (S)-lactate <=> 2 Ferrocytochrome C + 2 H+ + pyruvate  (cytosol)
   Genes: 552398.3.peg.1670 or (552398.3.peg.1711 and 552398.3.peg.2846)

6. pyruvate formate lyase, EC 2.3.1.54
   CoA + pyruvate => Acetyl-CoA + Formate  (cytosol)
   Genes: 552398.3.peg.200 and 552398.3.peg.201

7. phosphotransacetylase, EC 2.3.1.8
   Acetyl-CoA + phosphate <=> Acetyl phosphate + CoA  (cytosol)
   Genes: 552398.3.peg.2299

8. acetate kinase, EC 2.7.2.1, 2.7.2.15
   acetate + ATP <=> Acetyl phosphate + ADP  (cytosol)
   Genes: 552398.3.peg.1987

9. alcohol dehydrogenase (butanol), EC 1.1.1, 1.1.1.-
   butanol + NAD+ <=> Butanal + H+ + NADH  (cytosol)
   Genes: 552398.3.peg.1258

10. L-Lactate dehydrogenase (ubiquinone), EC 1.1.2.3
   (S)-lactate + Ubiquinone-8 => pyruvate + Ubiquinol-8  (cytosol)
   Genes: 552398.3.peg.1670 or (552398.3.peg.1711 and 552398.3.peg.2846)

11. L-Lactate dehydrogenase (menaquinone), EC 1.1.2.3
   (S)-lactate + Menaquinone 8 => Menaquinol 8 + pyruvate  (cytosol)
   Genes: 552398.3.peg.1670 or (552398.3.peg.1711 and 552398.3.peg.2846)

12. Malic Enzyme (NADP), EC 1.1.1.40
   (S)-malate(2-) + NADP+ => CO2 + NADPH + pyruvate  (cytosol)
   Genes: 552398.3.peg.1015 or 552398.3.peg.573

13. Methylglyoxal Synthase, EC 4.2.3.3
   Dihydroxyacetone phosphate => methylglyoxal + phosphate  (cytosol)
   Genes: 552398.3.peg.2508

14. Lactoylglutathione Lyase, EC 4.4.1.5
   Reduced glutathione + methylglyoxal => (R)-S-lactoylglutathionate(1-)  (cytosol)
   Genes: 552398.3.peg.2295

Subsystem: Pyruvate metabolism